Vitamin A metabolism in Campylobacter jejuni subsp jejuni LMG 23211
Subsystem of AGORA2 Campylobacter jejuni subsp jejuni LMG 23211, a genome-scale metabolic model of Campylobacter jejuni subsp jejuni LMG 23211, version 2.01. It holds 4 reactions and 5 genes.

- NAD+ + All-trans-Retinol <-> H+ + NADH + All-trans-Retinal in the cytosol. Retinol Dehydrogenase (All-Trans) (EC 1.1.1.1, 1.1.1.105), encoded by CJE96_RS06430 or WP_002938815.1. Rhea 21287; KEGG R02124; MetaNetX MNXR103439.
- All-trans-Retinol <-> 11-cis-retinol in the cytosol. Retinol Isomerase (11-Cis) (EC 5.2.1.7), encoded by WP_002936367.1. MetaNetX MNXR104002.
- Palmitoyl-CoA (n-C16:0CoA) + 11-cis-retinol <-> 11-Cis-Retinyl-Palmitate + CoA in the cytosol. Long-Chain-Alcohol O-Fatty-Acyltransferase (EC 2.3.1.75, 2.3.1.76, 2.3.1.135), encoded by CJE96_RS03230 or WP_004316741.1. KEGG R08381.
- Acyl coenzyme A + All-trans-Retinol <-> Retinyl Ester + CoA + H+ in the cytosol. Acyl-CoA:retinol O-acyltransferase, encoded by CJE96_RS03230 or WP_004316741.1.